Lysine biosynthesis - Sinorhizobium meliloti 2011
KEGG pathway smel00300
Organism: Sinorhizobium meliloti 2011 (Prokaryotes > Bacteria > Alphaproteobacteria > Sinorhizobium)
Derived from the reference map by orthology, which does not show that the pathway is active here.
Class: Metabolism > Amino acid metabolism

## Lysine biosynthesis, succinyl-DAP pathway, aspartate => lysine (module M00016, complete in this genome)
1. L-Aspartate => 4-Phospho-L-aspartate. ATP + L-Aspartate <=> ADP + 4-Phospho-L-aspartate (R00480, EC 2.7.2.4). Catalysed by aspartate kinase: lysC (SM2011_c02438).
2. 4-Phospho-L-aspartate => L-Aspartate 4-semialdehyde. L-Aspartate 4-semialdehyde + Orthophosphate + NADP+ <=> 4-Phospho-L-aspartate + NADPH + H+ (R02291, EC 1.2.1.11). Catalysed by aspartate-semialdehyde dehydrogenase: asd (SM2011_c04410).
3. L-Aspartate 4-semialdehyde => (2S,4S)-4-Hydroxy-2,3,4,5-tetrahydrodipicolinate. L-Aspartate 4-semialdehyde + Pyruvate <=> (2S,4S)-4-Hydroxy-2,3,4,5-tetrahydrodipicolinate + H2O (R10147, EC 4.3.3.7). Catalysed by 4-hydroxy-tetrahydrodipicolinate synthase: dapA3 (SM2011_b21508), dapA1 (SM2011_c02404), dapA2 (SM2011_b20140), SM2011_c03259.
4. (2S,4S)-4-Hydroxy-2,3,4,5-tetrahydrodipicolinate => 2,3,4,5-Tetrahydrodipicolinate. 2,3,4,5-Tetrahydrodipicolinate + NAD+ + H2O <=> (2S,4S)-4-Hydroxy-2,3,4,5-tetrahydrodipicolinate + NADH + H+ (R04198, EC 1.17.1.8). Catalysed by 4-hydroxy-tetrahydrodipicolinate reductase: dapB (SM2011_c02837). Alternatively: 2,3,4,5-Tetrahydrodipicolinate + NADP+ + H2O <=> (2S,4S)-4-Hydroxy-2,3,4,5-tetrahydrodipicolinate + NADPH + H+ (R04199, EC 1.17.1.8). Catalysed by 4-hydroxy-tetrahydrodipicolinate reductase: dapB.
5. 2,3,4,5-Tetrahydrodipicolinate => N-Succinyl-2-L-amino-6-oxoheptanedioate. Succinyl-CoA + 2,3,4,5-Tetrahydrodipicolinate + H2O <=> CoA + N-Succinyl-2-L-amino-6-oxoheptanedioate (R04365, EC 2.3.1.117). Catalysed by 2,3,4,5-tetrahydropyridine-2,6-dicarboxylate N-succinyltransferase: dapD (SM2011_c01732).
6. N-Succinyl-2-L-amino-6-oxoheptanedioate <=> N-Succinyl-LL-2,6-diaminoheptanedioate. N-Succinyl-LL-2,6-diaminoheptanedioate + 2-Oxoglutarate <=> N-Succinyl-2-L-amino-6-oxoheptanedioate + L-Glutamate (R04475, EC 2.6.1.17). Catalysed by acetylornithine/N-succinyldiaminopimelate aminotransferase: argD (SM2011_c02138).
7. N-Succinyl-LL-2,6-diaminoheptanedioate => LL-2,6-Diaminoheptanedioate. N-Succinyl-LL-2,6-diaminoheptanedioate + H2O <=> Succinate + LL-2,6-Diaminoheptanedioate (R02734, EC 3.5.1.18). Catalysed by succinyl-diaminopimelate desuccinylase: dapE (SM2011_c01096).
8. LL-2,6-Diaminoheptanedioate <=> meso-2,6-Diaminoheptanedioate (R02735, EC 5.1.1.7). Catalysed by diaminopimelate epimerase: dapF (SM2011_c03856).
9. meso-2,6-Diaminoheptanedioate => L-Lysine. meso-2,6-Diaminoheptanedioate <=> L-Lysine + CO2 (R00451, EC 4.1.1.20). Catalysed by diaminopimelate decarboxylase: lysA (SM2011_c00723).

## Further reactions
- meso-2,6-Diaminoheptanedioate => UDP-N-acetylmuramoyl-L-alanyl-gamma-D-glutamyl-meso-2,6-diaminopimelate. ATP + UDP-N-acetylmuramoyl-L-alanyl-D-glutamate + meso-2,6-Diaminoheptanedioate <=> ADP + Orthophosphate + UDP-N-acetylmuramoyl-L-alanyl-gamma-D-glutamyl-meso-2,6-diaminopimelate (R02788, EC 6.3.2.13). Catalysed by UDP-N-acetylmuramoyl-L-alanyl-D-glutamate--2,6-diaminopimelate ligase: murE (SM2011_c01861).
- UDP-N-acetylmuramoyl-L-alanyl-gamma-D-glutamyl-meso-2,6-diaminopimelate => UDP-N-acetylmuramoyl-L-alanyl-D-glutamyl-6-carboxy-L-lysyl-D-alanyl-D-alanine. ATP + UDP-N-acetylmuramoyl-L-alanyl-gamma-D-glutamyl-meso-2,6-diaminopimelate + D-Alanyl-D-alanine <=> ADP + Orthophosphate + UDP-N-acetylmuramoyl-L-alanyl-D-glutamyl-6-carboxy-L-lysyl-D-alanyl-D-alanine (R04617, EC 6.3.2.10). Catalysed by UDP-N-acetylmuramoyl-tripeptide--D-alanyl-D-alanine ligase: murF (SM2011_c01862).
- L-Homoserine <=> L-Aspartate 4-semialdehyde. L-Homoserine + NAD+ <=> L-Aspartate 4-semialdehyde + NADH + H+ (R01773, EC 1.1.1.3). Catalysed by homoserine dehydrogenase: thrA (SM2011_c00293).
- L-Homoserine <=> L-Aspartate 4-semialdehyde. L-Homoserine + NADP+ <=> L-Aspartate 4-semialdehyde + NADPH + H+ (R01775, EC 1.1.1.3). Catalysed by homoserine dehydrogenase: thrA.

## Modules complete in this genome
- Lysine biosynthesis, succinyl-DAP pathway, aspartate => lysine (M00016)
